Reactions with no subsystem in Lactobacillus taiwanensis (part 1 of 2)
Subsystem of Lactobacillus taiwanensis strain 103q (Tjmoutinho/Lactobacillus), a genome-scale metabolic model of Lactobacillus taiwanensis. It holds 246 reactions and 177 genes.

1. N-Acyl-L-aspartate amidohydrolase, EC 3.5.1.15
   H2O + N-Acyl-L-aspartate <=> L-Aspartate + Carboxylic acid  (cytosol)
   Genes: 508451_._25_._peg_._1923

2. aminopeptidase, EC 3.4.13.18
   H2O + gly-asp-L <=> Glycine + L-Aspartate  (cytosol)
   Genes: 508451_._25_._peg_._1136 or 508451_._25_._peg_._1237

3. Gly-Phe aminopeptidase, EC 3.4.11.2
   H2O + Gly-Phe <=> Glycine + L-Phenylalanine  (cytosol)
   Genes: 508451_._25_._peg_._1136 or 508451_._25_._peg_._1237

4. aminopeptidase, EC 3.4.13.18
   H2O + L-alanylglycine <=> Glycine + L-Alanine  (cytosol)
   Genes: 508451_._25_._peg_._1136 or 508451_._25_._peg_._1237

5. Gly-Try aminopeptidase, EC 3.4.11.2
   H2O + Gly-Tyr <=> Glycine + L-Tyrosine  (cytosol)
   Genes: 508451_._25_._peg_._1136 or 508451_._25_._peg_._1237

6. aminopeptidase, EC 3.4.13.18
   H2O + Gly-Gln <=> Glycine + L-Glutamine  (cytosol)
   Genes: 508451_._25_._peg_._1136 or 508451_._25_._peg_._1237

7. Gly-Cys aminopeptidase, EC 3.4.11.2
   H2O + Gly-Cys <=> Glycine + L-Cysteine  (cytosol)
   Genes: 508451_._25_._peg_._1136 or 508451_._25_._peg_._1237

8. methionyl aminopeptidase
   H2O + gly-glu-L <=> L-Glutamate + Glycine  (cytosol)
   Genes: 508451_._25_._peg_._1136 or 508451_._25_._peg_._1237

9. 10-Formyltetrahydrofolate:L-glutamate ligase (ADP-forming), EC 6.3.2.12, 6.3.2.17
   ATP + L-Glutamate + 10-Formyltetrahydrofolate => ADP + Phosphate + H+ + 10-Formyl-THF-L-glutamate  (cytosol)
   Genes: 508451_._25_._peg_._1583 and 508451_._25_._peg_._1583

10. methionyl aminopeptidase
   H2O + ala-L-glu-L <=> L-Glutamate + L-Alanine  (cytosol)
   Genes: 508451_._25_._peg_._1136 or 508451_._25_._peg_._1237

11. 4-Hydroxy-L-glutamate:2-oxoglutarate aminotransferase, EC 2.6.1.23
   2-Oxoglutarate + 4-Hydroxy-L-glutamate <=> L-Glutamate + 4-Hydroxy-2-oxoglutarate  (cytosol)
   Genes: 508451_._25_._peg_._1536 or 508451_._25_._peg_._1537

12. ATP:L-glutamate 1-phosphotransferase, EC 2.7.2.13
   ATP + L-Glutamate + H+ <=> ADP + L-Glutamyl 1-phosphate  (cytosol)
   Genes: 508451_._25_._peg_._867

13. GramPositiveBiomass auto biomass
   41.2914 ATP + 0.00793966 NAD + 0.00793966 NADP + 0.00793966 CoA + 0.00793966 FAD + 0.00793966 Pyridoxal phosphate + 0.00793966 S-Adenosyl-L-methionine + 0.261005 L-Glutamate + 0.00793966 Heme + 0.00793966 Mn2+ + 0.409331 Glycine + 0.00793966 Zn2+ + 0.267561 L-Alanine + 0.0424026 GTP + 0.323695 L-Lysine + 0.148326 L-Aspartate + 0.00793966 GSH + 0.00793966 Sulfate + 0.193398 L-Arginine + 0.0261242 CTP + 0.261005 L-Glutamine + 0.216753 L-Serine + 0.00793966 TPP + 0.00793966 Cu2+ + 0.113498 L-Methionine + 0.0282247 UTP + 0.00793966 Ca2+ + 0.0544956 L-Tryptophan + 0.176189 L-Phenylalanine + 41.257 H+ + 0.11104 L-Tyrosine + 0.056954 L-Cysteine + 0.00793966 Tetrahydrofolate + 0.00793966 Cl- + 0.34746 L-Leucine + 0.0176963 dATP + 0.00793966 Putrescine + 0.0819482 L-Histidine + 0.161028 L-Proline + 0.148326 L-Asparagine + 0.00793966 Co2+ + 0.307716 L-Valine + 0.186842 L-Threonine + 0.00793966 Calomide + 0.00793966 10-Formyltetrahydrofolate + 0.00793966 K+ + 0.00793966 Riboflavin + 0.00918145 dGTP + 0.00793966 Mg + 0.00793966 Spermidine + 0.270429 L-Isoleucine + 0.00793966 5-Methyltetrahydrofolate + 0.00918145 dCTP + 0.0176963 TTP + 0.00793966 Siroheme + 0.00180606 Bactoprenyl diphosphate + 0.00793966 Fe2+ + 0.00793966 fe3 + 0.00180606 tcam + 0.00793966 ACP + 0.00793966 2-Demethylmenaquinone 8 + 0.00793966 Menaquinone 8 + 0.00858713 phosphatidylethanolamine dioctadecanoyl + 0.00858713 Phosphatidylglycerol dioctadecanoyl + 0.00793966 Ubiquinone-8 + 0.00180606 Peptidoglycan polymer (n subunits) + 0.00180606 glycerol teichoic acid (n=45), linked, unsubstituted + 0.00180606 glycerol teichoic acid (n=45), linked, D-ala substituted + 0.00180606 glycerol teichoic acid (n=45), linked, glucose substituted + 0.00858713 Diisoheptadecanoylphosphatidylethanolamine + 0.00858713 Dianteisoheptadecanoylphosphatidylethanolamine + 0.00858713 Diisoheptadecanoylphosphatidylglycerol + 0.00858713 Dianteisoheptadecanoylphosphatidylglycerol + 0.00180606 Stearoyllipoteichoic acid (n=24), linked, unsubstituted + 0.00180606 Isoheptadecanoyllipoteichoic acid (n=24), linked, unsubstituted + 0.00180606 Anteisoheptadecanoyllipoteichoic acid (n=24), linked, unsubstituted + 0.00180606 Stearoyllipoteichoic acid (n=24), linked, glucose substituted + 0.00180606 Isoheptadecanoyllipoteichoic acid (n=24), linked, glucose substituted + 0.00180606 Anteisoheptadecanoyllipoteichoic acid (n=24), linked, glucose substituted + 0.00180606 Stearoyllipoteichoic acid (n=24), linked, N-acetyl-D-glucosamine + 0.00180606 Isoheptadecanoyllipoteichoic acid (n=24), linked, N-acetyl-D-glucosamine + 0.00180606 Anteisoheptadecanoyllipoteichoic acid (n=24), linked, N-acetyl-D-glucosamine + 0.00180606 Stearoyllipoteichoic acid (n=24), linked, D-alanine substituted + 0.00180606 Isoheptadecanoyllipoteichoic acid (n=24), linked, D-alanine substituted + 0.00180606 Anteisoheptadecanoyllipoteichoic acid (n=24), linked, D-alanine substituted + 0.00858713 Stearoylcardiolipin (B. subtilis) + 0.00858713 Isoheptadecanoylcardiolipin (B. subtilis) + 0.00858713 Anteisoheptadecanoylcardiolipin (B. subtilis) + Protein biosynthesis + DNA replication + RNA transcription => 45.354 H2O + 41.257 ADP + 41.2491 Phosphate + 0.184902 PPi + 0.00793966 Dimethylbenzimidazole + 0.00793966 Cobinamide + Biomass + 0.00793966 apo-ACP + 0.00722423 Peptidoglycan polymer (n-1 subunits)  (cytosol)

14. Peptidoglycan subunit synthesis
   Undecaprenyl-diphospho-N-acetylmuramoyl--N-acetylglucosamine-L-ala-D-glu-meso-2-6-diaminopimeloyl-D-ala-D-ala + Peptidoglycan polymer (n-1 subunits) <=> Bactoprenyl diphosphate + Peptidoglycan polymer (n subunits)  (cytosol)
   Genes: 508451_._25_._peg_._1013 or 508451_._25_._peg_._1685 or 508451_._25_._peg_._343

15. Teichoic acid (glucose substituted) export, EC 3.6.3.40
   Prenol-45n teichoic acid-glucose substituted + Peptidoglycan polymer (n-1 subunits) => H+ + Undecaprenylphosphate + glycerol teichoic acid (n=45), linked, glucose substituted  (cytosol)

16. Teichoic acid (D-alanine substituted) export, EC 3.6.3.40
   Prenol-45n teichoic acid-alanine substituted + Peptidoglycan polymer (n-1 subunits) => H+ + Undecaprenylphosphate + glycerol teichoic acid (n=45), linked, D-ala substituted  (cytosol)

17. Teichoic acid (unsubstituted) export, EC 3.6.3.40
   Prenol-45n teichoic acid + Peptidoglycan polymer (n-1 subunits) => H+ + Undecaprenylphosphate + glycerol teichoic acid (n=45), linked, unsubstituted  (cytosol)

18. methionyl aminopeptidase
   H2O + ala-L-Thr-L <=> L-Alanine + L-Threonine  (cytosol)
   Genes: 508451_._25_._peg_._1136 or 508451_._25_._peg_._1237

19. aminopeptidase, EC 3.4.13.18
   H2O + Ala-Gln <=> L-Alanine + L-Glutamine  (cytosol)
   Genes: 508451_._25_._peg_._1136 or 508451_._25_._peg_._1237

20. aminopeptidase, EC 3.4.13.18
   H2O + ala-L-asp-L <=> L-Alanine + L-Aspartate  (cytosol)
   Genes: 508451_._25_._peg_._1136 or 508451_._25_._peg_._1237

21. aminopeptidase, EC 3.4.13.18
   H2O + Ala-His <=> L-Alanine + L-Histidine  (cytosol)
   Genes: 508451_._25_._peg_._1136 or 508451_._25_._peg_._1237

22. methionyl aminopeptidase
   H2O + H+ + met-L-ala-L <=> L-Alanine + L-Methionine  (cytosol)
   Genes: 508451_._25_._peg_._1136 or 508451_._25_._peg_._1237

23. aminopeptidase, EC 3.4.13.18
   H2O + Gly-Met <=> Glycine + L-Methionine  (cytosol)
   Genes: 508451_._25_._peg_._1136 or 508451_._25_._peg_._1237

24. Gly-Leu aminopeptidase, EC 3.4.11.2
   H2O + Gly-Leu <=> Glycine + L-Leucine  (cytosol)
   Genes: 508451_._25_._peg_._1136 or 508451_._25_._peg_._1237

25. Glycodeoxycholate amidohydrolase, EC 3.5.1.24
   H2O + Glycodeoxycholate <=> Glycine + Deoxycholate  (cytosol)
   Genes: 508451_._25_._peg_._364

26. methionyl aminopeptidase
   H2O + gly-asn-L <=> Glycine + L-Asparagine  (cytosol)
   Genes: 508451_._25_._peg_._1136 or 508451_._25_._peg_._1237

27. Taurodeoxycholate amidohydrolase, EC 3.5.1.24
   H2O + Taurodeoxycholate <=> Taurine + Deoxycholate  (cytosol)
   Genes: 508451_._25_._peg_._364

28. thiazole phosphate synthesis
   ATP + L-Tyrosine + L-Cysteine + 1-deoxy-D-xylulose5-phosphate => H2O + CO2 + PPi + AMP + L-Alanine + 2 H+ + 4-Methyl-5--2-phosphoethyl-thiazole + 4-Hydroxy-benzylalcohol  (cytosol)
   Genes: 508451_._25_._peg_._1610

29. O-Acylcarnitine acylhydrolase, EC 3.1.1.28
   H2O + O-Acylcarnitine <=> Carboxylic acid + H+ + Carnitine  (cytosol)
   Genes: 508451_._25_._peg_._914

30. rxn07056, EC 3.5.1.1, 3.5.1.12, 3.5.1.19
   H2O + Amide <=> NH3 + Carboxylic acid  (cytosol)
   Genes: 508451_._25_._peg_._182

31. isohexadecanoyl-lipoteichoic acid synthesis (n=24), linked, unsubstituted, EC 2.7.8.12
   24 CDPglycerol + Diglucosyl-1,2 diisohexadecanoylglycerol <=> 24 CMP + 24 H+ + Isohexadecanoyllipoteichoic acid (n=24), linked, unsubstituted  (cytosol)
   Genes: 508451_._25_._peg_._359

32. isohexadecanoyl-lipoteichoic acid synthesis (n=24), unlinked, D-alanine substituted
   24 ATP + 24 D-Alanine + Isohexadecanoyllipoteichoic acid (n=24), linked, unsubstituted => 24 PPi + 24 AMP + 48 H+ + Isohexadecanoyllipoteichoic acid (n=24), linked, D-alanine substituted  (cytosol)
   Genes: 508451_._25_._peg_._338

33. isohexadecanoyl-lipoteichoic acid synthesis (n=24), linked, glucose substituted, EC 2.4.1.52
   24 UDP-glucose + Isohexadecanoyllipoteichoic acid (n=24), linked, unsubstituted <=> 24 UDP + Isohexadecanoyllipoteichoic acid (n=24), linked, glucose substituted  (cytosol)
   Genes: 508451_._25_._peg_._773

34. DNA replication
   => DNA replication  (cytosol)
   Genes: (508451_._25_._peg_._1342 or 508451_._25_._peg_._1501) and 508451_._25_._peg_._1250 and 508451_._25_._peg_._1315 and 508451_._25_._peg_._1321 and 508451_._25_._peg_._1348 and 508451_._25_._peg_._1349 and 508451_._25_._peg_._1356 and 508451_._25_._peg_._1385 and 508451_._25_._peg_._1630 and 508451_._25_._peg_._1873 and 508451_._25_._peg_._239 and 508451_._25_._peg_._241 and 508451_._25_._peg_._242 and 508451_._25_._peg_._245 and 508451_._25_._peg_._246 and 508451_._25_._peg_._365 and 508451_._25_._peg_._60 and 508451_._25_._peg_._61 and 508451_._25_._peg_._978

35. ATP:D-ribose-5-phosphate 1-phosphotransferase, EC 2.7.1.18
   ATP + H+ + ribose-5-phosphate <=> ADP + Ribose 1,5-bisphosphate  (cytosol)
   Genes: 508451_._25_._peg_._1552

36. isohexadecanoyl-phosphatidate cytidylyltransferase, EC 2.7.7.41
   CTP + 1,2-diisohexadecanoyl-sn-glycerol 3-phosphate <=> PPi + H+ + CDP-1,2-diisohexadecanoylglycerol  (cytosol)
   Genes: 508451_._25_._peg_._1848

37. isohexadecanoyl-CDPdiacylglycerol:sn-glycerol-3-phosphate 3-phosphatidyltransferase, EC 2.7.8.5
   Glycerol-3-phosphate + CDP-1,2-diisohexadecanoylglycerol <=> CMP + Diisohexadecanoylphosphatidylglycerophosphate  (cytosol)
   Genes: 508451_._25_._peg_._904

38. rxn03463, EC 2.4.99.8
   CMP-N-acetylneuraminate + GT1a <=> CMP + H+ + GQ1  (cytosol)
   Genes: 508451_._25_._peg_._1244

39. Acylneuraminyl hydrolase, EC 3.2.1.18
   Neu5Ac + GT1b <=> H2O + GQ1  (cytosol)
   Genes: 508451_._25_._peg_._576

40. Lactose galactohydrolase, EC 3.2.1.108, 3.2.1.23
   H2O + LACT <=> D-Glucose + Galactose  (cytosol)
   Genes: 508451_._25_._peg_._887 or 508451_._25_._peg_._884 or 508451_._25_._peg_._888 or 508451_._25_._peg_._884

41. Maltodextrin glucosidase (maltopentaose)
   H2O + Maltopentaose <=> D-Glucose + Maltotetraose  (cytosol)
   Genes: 508451_._25_._peg_._593

42. Maltodextrin glucosidase (maltohexaose)
   H2O + Maltohexaose <=> D-Glucose + Maltopentaose  (cytosol)
   Genes: 508451_._25_._peg_._593

43. Maltodextrin glucosidase (maltotetraose)
   H2O + Maltotetraose <=> D-Glucose + Amylotriose  (cytosol)
   Genes: 508451_._25_._peg_._593

44. D-glucose aldose-ketose-isomerase, EC 5.3.1.5
   D-Glucose <=> D-Fructose  (cytosol)
   Genes: 508451_._25_._peg_._1544

45. ATP:D-fructose 6-phosphotransferase, EC 2.7.1.1, 2.7.1.4
   ATP + D-Fructose <=> ADP + H+ + D-fructose-6-phosphate  (cytosol)
   Genes: 508451_._25_._peg_._233

46. ITP:D-fructose-6-phosphate 1-phosphotransferase, EC 2.7.1.11
   ITP + D-fructose-6-phosphate <=> H+ + IDP + D-fructose-1,6-bisphosphate  (cytosol)
   Genes: 508451_._25_._peg_._291 or 508451_._25_._peg_._292

47. UTP:D-fructose-6-phosphate 1-phosphotransferase, EC 2.7.1.11
   UTP + D-fructose-6-phosphate <=> UDP + H+ + D-fructose-1,6-bisphosphate  (cytosol)
   Genes: 508451_._25_._peg_._291 or 508451_._25_._peg_._292

48. ADP:D-fructose-6-phosphate 1-phosphotransferase, EC 2.7.1.146
   ADP + D-fructose-6-phosphate <=> AMP + 2 H+ + D-fructose-1,6-bisphosphate  (cytosol)
   Genes: 508451_._25_._peg_._1115

49. CTP:D-fructose-6-phosphate 1-phosphotransferase, EC 2.7.1.11
   CTP + D-fructose-6-phosphate <=> H+ + CDP + D-fructose-1,6-bisphosphate  (cytosol)
   Genes: 508451_._25_._peg_._291 or 508451_._25_._peg_._292

50. D-mannose-6-phosphate aldose-ketose-isomerase, EC 5.3.1.8
   D-mannose-6-phosphate <=> D-fructose-6-phosphate  (cytosol)
   Genes: 508451_._25_._peg_._1538

51. D-glucose-6-phosphate aldose-ketose-isomerase, EC 5.3.1.9
   D-glucose-6-phosphate <=> D-fructose-6-phosphate  (cytosol)
   Genes: 508451_._25_._peg_._1544

52. Maltodextrin glucosidase (maltoheptaose)
   H2O + Maltoheptaose <=> D-Glucose + Maltohexaose  (cytosol)
   Genes: 508451_._25_._peg_._593

53. beta-glucosidase (methyl-alpha-D-glucoside), EC 3.2.1.21
   H2O + alpha-Methyl-D-glucoside <=> D-Glucose + Methanol  (cytosol)
   Genes: 508451_._25_._peg_._576

54. beta-glucosidase, EC 3.2.1.21
   H2O + beta-Methylglucoside <=> D-Glucose + Methanol  (cytosol)
   Genes: 508451_._25_._peg_._576

55. Gal-beta1->3GalNAc-beta1->4Gal-beta1->4Glc-beta1->1'Cer galactohydrolase, EC 3.2.1.23
   H2O + GA1 <=> Galactose + GA2  (cytosol)
   Genes: 508451_._25_._peg_._884

56. rxn06752, EC 3.2.1.18
   H2O + GM2 <=> Neu5Ac + GA2  (cytosol)
   Genes: 508451_._25_._peg_._576

57. rxn06394, EC 3.2.1.18
   Neu5Ac + LacCer <=> H2O + GM3  (cytosol)
   Genes: 508451_._25_._peg_._576

58. rxn03467, EC 3.2.1.18
   H2O + GT1b <=> Neu5Ac + GD1b  (cytosol)
   Genes: 508451_._25_._peg_._576

59. rxn06760, EC 3.2.1.18
   Neu5Ac + GM1 <=> H2O + GD1a  (cytosol)
   Genes: 508451_._25_._peg_._576

60. rxn03185, EC 2.4.99.8
   CMP-N-acetylneuraminate + GD1a <=> CMP + H+ + GT1b  (cytosol)
   Genes: 508451_._25_._peg_._1244

61. rxn06759, EC 2.4.99.8
   CMP-N-acetylneuraminate + GM1 <=> CMP + H+ + GD1b  (cytosol)
   Genes: 508451_._25_._peg_._1244

62. ATP:nucleoside-phosphate phosphotransferase, EC 2.7.4.4
   ATP + Nucleoside phosphate <=> ADP + NDP  (cytosol)
   Genes: 508451_._25_._peg_._1248

63. CDP-diacylglycerol synthetase (n-C14:1), EC 2.7.7.41
   CTP + 1,2-ditetradec-7-enoyl-sn-glycerol 3-phosphate <=> PPi + H+ + CDP-1,2-ditetradec-7-enoylglycerol  (cytosol)
   Genes: 508451_._25_._peg_._1848

64. Phosphatidylglycerol synthase (n-C14:1), EC 2.7.8.5
   Glycerol-3-phosphate + CDP-1,2-ditetradec-7-enoylglycerol <=> CMP + Phosphatidylglycerophosphate ditetradec-7-enoyl  (cytosol)
   Genes: 508451_._25_._peg_._904

65. Glycerophosphodiester phosphodiesterase (Glycerophosphoglycerol), EC 3.1.4.46
   H2O + Glycerophosphoglycerol <=> H+ + Glycerol-3-phosphate + Glycerol  (cytosol)
   Genes: 508451_._25_._peg_._1687 or 508451_._25_._peg_._1760

66. isopentadecanoyl-CDPdiacylglycerol:sn-glycerol-3-phosphate 3-phosphatidyltransferase, EC 2.7.8.5
   Glycerol-3-phosphate + CDP-1,2-diisopentadecanoylglycerol <=> CMP + Diisopentadecanoylphosphatidylglycerophosphate  (cytosol)
   Genes: 508451_._25_._peg_._904

67. anteisopentadecanoyl-CDPdiacylglycerol:sn-glycerol-3-phosphate 3-phosphatidyltransferase, EC 2.7.8.5
   Glycerol-3-phosphate + CDP-1,2-dianteisopentadecanoylglycerol <=> CMP + Dianteisopentadecanoylphosphatidylglycerophosphate  (cytosol)
   Genes: 508451_._25_._peg_._904

68. Phosphatidylglycerol synthase (n-C16:0), EC 2.7.8.5
   Glycerol-3-phosphate + CDP-1,2-dihexadecanoylglycerol <=> CMP + Phosphatidylglycerophosphate dihexadecanoyl  (cytosol)
   Genes: 508451_._25_._peg_._904

69. Phosphatidylglycerol synthase (n-C18:1), EC 2.7.8.5
   Glycerol-3-phosphate + CDP-1,2-dioctadec-11-enoylglycerol <=> CMP + Phosphatidylglycerophosphate dioctadec-11-enoyl  (cytosol)
   Genes: 508451_._25_._peg_._904

70. Phosphatidylglycerol synthase (n-C18:0), EC 2.7.8.5
   Glycerol-3-phosphate + CDP-1,2-dioctadecanoylglycerol <=> CMP + Phosphatidylglycerophosphate dioctadecanoyl  (cytosol)
   Genes: 508451_._25_._peg_._904

71. anteisoheptadecanoyl-CDPdiacylglycerol:sn-glycerol-3-phosphate 3-phosphatidyltransferase, EC 2.7.8.5
   Glycerol-3-phosphate + CDP-1,2-dianteisoheptadecanoylglycerol <=> CMP + Dianteisoheptadecanoylphosphatidylglycerophosphate  (cytosol)
   Genes: 508451_._25_._peg_._904

72. anteisoheptadecanoyl-Phosphatidylglycerophosphate phosphohydrolase, EC 3.1.3.27
   H2O + Dianteisoheptadecanoylphosphatidylglycerophosphate => Phosphate + H+ + Dianteisoheptadecanoylphosphatidylglycerol  (cytosol)

73. anteisoheptadecanoyl-cardiolipin synthase
   2 Dianteisoheptadecanoylphosphatidylglycerol => Glycerol + Anteisoheptadecanoylcardiolipin (B. subtilis)  (cytosol)

74. Phosphatidylglycerol synthase (n-C14:0), EC 2.7.8.5
   Glycerol-3-phosphate + CDP-1,2-ditetradecanoylglycerol <=> CMP + Phosphatidylglycerophosphate ditetradecanoyl  (cytosol)
   Genes: 508451_._25_._peg_._904

75. isoheptadecanoyl-CDPdiacylglycerol:sn-glycerol-3-phosphate 3-phosphatidyltransferase, EC 2.7.8.5
   Glycerol-3-phosphate + CDP-1,2-diisoheptadecanoylglycerol <=> CMP + Diisoheptadecanoylphosphatidylglycerophosphate  (cytosol)
   Genes: 508451_._25_._peg_._904

76. isoheptadecanoyl-Phosphatidylglycerophosphate phosphohydrolase, EC 3.1.3.27
   H2O + Diisoheptadecanoylphosphatidylglycerophosphate => Phosphate + H+ + Diisoheptadecanoylphosphatidylglycerol  (cytosol)

77. isoheptadecanoyl-cardiolipin synthase
   2 Diisoheptadecanoylphosphatidylglycerol => Glycerol + Isoheptadecanoylcardiolipin (B. subtilis)  (cytosol)

78. isotetradecanoyl-CDPdiacylglycerol:sn-glycerol-3-phosphate 3-phosphatidyltransferase, EC 2.7.8.5
   Glycerol-3-phosphate + CDP-1,2-diisotetradecanoylglycerol <=> CMP + Diisotetradecanoylphosphatidylglycerophosphate  (cytosol)
   Genes: 508451_._25_._peg_._904

79. Phosphatidylglycerol synthase (n-C12:0), EC 2.7.8.5
   Glycerol-3-phosphate + CDP-1,2-didodecanoylglycerol <=> CMP + Phosphatidylglycerophosphate didodecanoyl  (cytosol)
   Genes: 508451_._25_._peg_._904

80. Phosphatidylglycerol synthase (n-C16:1), EC 2.7.8.5
   Glycerol-3-phosphate + CDP-1,2-dihexadec-9-enoylglycerol <=> CMP + Phosphatidylglycerophosphate dihexadec-9-enoyl  (cytosol)
   Genes: 508451_._25_._peg_._904

81. isoheptadecanoyl-glycerol-3-phosphate O-acyltransferase, EC 2.3.1.15
   Glycerol-3-phosphate + fa11coa => CoA + 1-isoheptadecanoyl-sn-glycerol 3-phosphate  (cytosol)

82. isoheptadecanoyl-1-acylglycerol-3-phosphate O-acyltransferase, EC 2.3.1.51
   fa11coa + 1-isoheptadecanoyl-sn-glycerol 3-phosphate => CoA + H+ + 1,2-diisoheptadecanoyl-sn-glycerol 3-phosphate  (cytosol)

83. isoheptadecanoyl-phosphatidate cytidylyltransferase, EC 2.7.7.41
   CTP + 1,2-diisoheptadecanoyl-sn-glycerol 3-phosphate <=> PPi + H+ + CDP-1,2-diisoheptadecanoylglycerol  (cytosol)
   Genes: 508451_._25_._peg_._1848

84. isoheptadecanoyl-CDPdiacylglycerol-serine O-phosphatidyltransferase, EC 2.7.8.8
   L-Serine + CDP-1,2-diisoheptadecanoylglycerol => CMP + 2 H+ + Diisoheptadecanoylphosphatidylserine  (cytosol)

85. isoheptadecanoyl-phosphatidylserine decarboxylase, EC 4.1.1.65
   2 H+ + Diisoheptadecanoylphosphatidylserine => CO2 + Diisoheptadecanoylphosphatidylethanolamine  (cytosol)

86. isoheptadecanoyl-Diacylglycerol kinase, EC 2.7.1.107
   ADP + 1,2-diisoheptadecanoyl-sn-glycerol 3-phosphate => ATP + 1,2-Diisoheptadecanoyl-sn-glycerol  (cytosol)

87. isoheptadecanoyl-UDP-glucosyltransferase (monoglucosyl)
   UDP-glucose + 1,2-Diisoheptadecanoyl-sn-glycerol => UDP + Monoglucosyl-1,2 diisoheptadecanoylglycerol  (cytosol)

88. isoheptadecanoyl-UDP-glucosyltransferase (diglucosyl)
   UDP-glucose + Monoglucosyl-1,2 diisoheptadecanoylglycerol => UDP + Diglucosyl-1,2 diisoheptadecanoylglycerol  (cytosol)

89. isoheptadecanoyl-lipoteichoic acid synthesis (n=24), linked, unsubstituted, EC 2.7.8.12
   24 CDPglycerol + Diglucosyl-1,2 diisoheptadecanoylglycerol <=> 24 CMP + 24 H+ + Isoheptadecanoyllipoteichoic acid (n=24), linked, unsubstituted  (cytosol)
   Genes: 508451_._25_._peg_._359

90. isoheptadecanoyl-lipoteichoic acid synthesis (n=24), linked, glucose substituted, EC 2.4.1.52
   24 UDP-glucose + Isoheptadecanoyllipoteichoic acid (n=24), linked, unsubstituted <=> 24 UDP + Isoheptadecanoyllipoteichoic acid (n=24), linked, glucose substituted  (cytosol)
   Genes: 508451_._25_._peg_._773

91. isoheptadecanoyl-lipoteichoic acid synthesis (n=24), unlinked, D-alanine substituted
   24 ATP + 24 D-Alanine + Isoheptadecanoyllipoteichoic acid (n=24), linked, unsubstituted => 24 PPi + 24 AMP + 48 H+ + Isoheptadecanoyllipoteichoic acid (n=24), linked, D-alanine substituted  (cytosol)
   Genes: 508451_._25_._peg_._338

92. isoheptadecanoyl-lipoteichoic acid synthesis (n=24), linked, N-acetylglucosamine substituted, EC 2.7.8.-
   24 UDP-N-acetylglucosamine + Isoheptadecanoyllipoteichoic acid (n=24), linked, unsubstituted => 24 UDP + Isoheptadecanoyllipoteichoic acid (n=24), linked, N-acetyl-D-glucosamine  (cytosol)

93. Lysophospholipase L2 (2-acylglycerophosphotidate, n-C18:0), EC 3.1.1.5
   2 H+ + Glycerol-3-phosphate + ocdca => H2O + 2-octadecanoyl-sn-glycerol 3-phosphate  (cytosol)

94. Phospholipase A1 (phosphatidate, n-C18:0) (periplasm), EC 3.1.1.32
   H+ + ocdca + 2-octadecanoyl-sn-glycerol 3-phosphate => H2O + 1,2-dioctadecanoyl-sn-glycerol 3-phosphate  (cytosol)

95. CDP-diacylglycerol synthetase (n-C18:0), EC 2.7.7.41
   CTP + 1,2-dioctadecanoyl-sn-glycerol 3-phosphate <=> PPi + H+ + CDP-1,2-dioctadecanoylglycerol  (cytosol)
   Genes: 508451_._25_._peg_._1848

96. diacylglycerol kinase (n-C18:0), EC 2.7.1.107
   ADP + 1,2-dioctadecanoyl-sn-glycerol 3-phosphate => ATP + 1,2-Diacyl-sn-glycerol dioctadecanoyl  (cytosol)

97. stearoyl-UDP-glucosyltransferase (monoglucosyl)
   UDP-glucose + 1,2-Diacyl-sn-glycerol dioctadecanoyl => UDP + Monoglucosyl-1,2 distearoylglycerol  (cytosol)

98. stearoyl-UDP-glucosyltransferase (diglucosyl)
   UDP-glucose + Monoglucosyl-1,2 distearoylglycerol => UDP + Diglucosyl-1,2 distearoylglycerol  (cytosol)

99. stearoyl-lipoteichoic acid synthesis (n=24), linked, unsubstituted, EC 2.7.8.12
   24 CDPglycerol + Diglucosyl-1,2 distearoylglycerol <=> 24 CMP + 24 H+ + Stearoyllipoteichoic acid (n=24), linked, unsubstituted  (cytosol)
   Genes: 508451_._25_._peg_._359

100. stearoyl-lipoteichoic acid synthesis (n=24), linked, glucose substituted, EC 2.4.1.52
   24 UDP-glucose + Stearoyllipoteichoic acid (n=24), linked, unsubstituted <=> 24 UDP + Stearoyllipoteichoic acid (n=24), linked, glucose substituted  (cytosol)
   Genes: 508451_._25_._peg_._773

101. stearoyl-lipoteichoic acid synthesis (n=24), unlinked, D-alanine substituted
   24 ATP + 24 D-Alanine + Stearoyllipoteichoic acid (n=24), linked, unsubstituted => 24 PPi + 24 AMP + 48 H+ + Stearoyllipoteichoic acid (n=24), linked, D-alanine substituted  (cytosol)
   Genes: 508451_._25_._peg_._338

102. stearoyl-lipoteichoic acid synthesis (n=24), linked, N-acetylglucosamine substituted, EC 2.7.8.-
   24 UDP-N-acetylglucosamine + Stearoyllipoteichoic acid (n=24), linked, unsubstituted => 24 UDP + Stearoyllipoteichoic acid (n=24), linked, N-acetyl-D-glucosamine  (cytosol)

103. anteisoheptadecanoyl-glycerol-3-phosphate O-acyltransferase, EC 2.3.1.15
   Glycerol-3-phosphate + fa12coa => CoA + 1-anteisoheptadecanoyl-sn-glycerol 3-phosphate  (cytosol)

104. anteisoheptadecanoyl-1-acylglycerol-3-phosphate O-acyltransferase, EC 2.3.1.51
   fa12coa + 1-anteisoheptadecanoyl-sn-glycerol 3-phosphate => CoA + H+ + 1,2-dianteisoheptadecanoyl-sn-glycerol 3-phosphate  (cytosol)

105. anteisoheptadecanoyl-phosphatidate cytidylyltransferase, EC 2.7.7.41
   CTP + 1,2-dianteisoheptadecanoyl-sn-glycerol 3-phosphate <=> PPi + H+ + CDP-1,2-dianteisoheptadecanoylglycerol  (cytosol)
   Genes: 508451_._25_._peg_._1848

106. anteisoheptadecanoyl-CDPdiacylglycerol-serine O-phosphatidyltransferase, EC 2.7.8.8
   L-Serine + CDP-1,2-dianteisoheptadecanoylglycerol => CMP + 2 H+ + Dianteisoheptadecanoylphosphatidylserine  (cytosol)

107. anteisoheptadecanoyl-phosphatidylserine decarboxylase, EC 4.1.1.65
   2 H+ + Dianteisoheptadecanoylphosphatidylserine => CO2 + Dianteisoheptadecanoylphosphatidylethanolamine  (cytosol)

108. anteisoheptadecanoyl-Diacylglycerol kinase, EC 2.7.1.107
   ADP + 1,2-dianteisoheptadecanoyl-sn-glycerol 3-phosphate => ATP + 1,2-Dianteisoheptadecanoyl-sn-glycerol  (cytosol)

109. anteisoheptadecanoyl-UDP-glucosyltransferase (monoglucosyl)
   UDP-glucose + 1,2-Dianteisoheptadecanoyl-sn-glycerol => UDP + Monoglucosyl-1,2 dianteisoheptadecanoylglycerol  (cytosol)

110. anteisoheptadecanoyl-UDP-glucosyltransferase (diglucosyl)
   UDP-glucose + Monoglucosyl-1,2 dianteisoheptadecanoylglycerol => UDP + Diglucosyl-1,2 dianteisoheptadecanoylglycerol  (cytosol)

111. anteisoheptadecanoyl-lipoteichoic acid synthesis (n=24), linked, unsubstituted, EC 2.7.8.12
   24 CDPglycerol + Diglucosyl-1,2 dianteisoheptadecanoylglycerol <=> 24 CMP + 24 H+ + Anteisoheptadecanoyllipoteichoic acid (n=24), linked, unsubstituted  (cytosol)
   Genes: 508451_._25_._peg_._359

112. anteisoheptadecanoyl-lipoteichoic acid synthesis (n=24), linked, glucose substituted, EC 2.4.1.52
   24 UDP-glucose + Anteisoheptadecanoyllipoteichoic acid (n=24), linked, unsubstituted <=> 24 UDP + Anteisoheptadecanoyllipoteichoic acid (n=24), linked, glucose substituted  (cytosol)
   Genes: 508451_._25_._peg_._773

113. anteisoheptadecanoyl-lipoteichoic acid synthesis (n=24), unlinked, D-alanine substituted
   24 ATP + 24 D-Alanine + Anteisoheptadecanoyllipoteichoic acid (n=24), linked, unsubstituted => 24 PPi + 24 AMP + 48 H+ + Anteisoheptadecanoyllipoteichoic acid (n=24), linked, D-alanine substituted  (cytosol)
   Genes: 508451_._25_._peg_._338

114. anteisoheptadecanoyl-lipoteichoic acid synthesis (n=24), linked, N-acetylglucosamine substituted, EC 2.7.8.-
   24 UDP-N-acetylglucosamine + Anteisoheptadecanoyllipoteichoic acid (n=24), linked, unsubstituted => 24 UDP + Anteisoheptadecanoyllipoteichoic acid (n=24), linked, N-acetyl-D-glucosamine  (cytosol)

115. NADH dehydrogenase (menaquinone-8 & 0 protons), EC 1.6.5.3
   NADH + H+ + Menaquinone 8 => NAD + Menaquinol 8  (cytosol)
   Genes: 508451_._25_._peg_._1935

116. quinone reductase, EC 1.6.5.2, 1.6.5.3
   NADH + H+ + 2-Demethylmenaquinone 8 => NAD + 2-Demethylmenaquinol 8  (cytosol)
   Genes: 508451_._25_._peg_._1935

117. rxn02687, EC 1.1.1.379, 1.2.1.-
   NAD + (R)-Mandelate <=> NADH + H+ + Benzoylformate  (cytosol)
   Genes: 508451_._25_._peg_._615

118. 2-Aryl-2-methylmalonate carboxy-lyase, EC 4.1.1.76
   H+ + 2-Aryl-2-methylmalonate <=> CO2 + 2-Arylpropionate  (cytosol)
   Genes: 508451_._25_._peg_._637

119. ATP:sedoheptulose 1-phosphotransferase, EC 2.7.1.3
   ATP + Volemulose <=> ADP + Sedoheptulose 1-phosphate  (cytosol)
   Genes: 508451_._25_._peg_._2012

120. reduced-riboflavin:NAD+ oxidoreductase, EC 1.5.1.30, 1.5.1.41
   NADH + 2 H+ + Riboflavin <=> NAD + Reduced riboflavin  (cytosol)
   Genes: 508451_._25_._peg_._1241

121. NAD kinase (dTTP), EC 2.7.1.23
   NAD + TTP <=> NADP + H+ + dTDP  (cytosol)
   Genes: 508451_._25_._peg_._918